Model Exported from COBRA Toolbox (emilpaulitz/PCM): photorespiration
Organism: an organism or community that the file does not name
8 reactions and 34 genes.

- NAD+ + Malate <-> NADH + Oxaloacetate + H+, proton in the chloroplast. (S)-malate:NAD+ oxidoreductase (EC 1.1.1.37), encoded by CFC21_003570 or CFC21_008363 or CFC21_013261 or CFC21_098925 or CFC21_104034 or CFC21_109260 or lcl_CM022213.1_prot_KAF6996996.1_4498.
- NAD+ + (R)-N6-dihydrolipoyl-L-lysyl-(protein) <-> NADH + H+, proton + (R)-N6-lipoyl-L-lysyl-[protein] in the chloroplast. dihydrolipoylprotein:NAD+ oxidoreductase (EC 1.8.1.4), encoded by (lcl_CM022214.1_prot_KAF7003755.1_5780 or lcl_CM022215.1_prot_KAF7011171.1_6044 or lcl_CM022216.1_prot_KAF7018499.1_5896) and (lcl_CM022211.1_prot_KAF6982340.1_847 or lcl_CM022212.1_prot_KAF6987888.1_1017) and At2g35370 and (lcl_CM022217.1_prot_KAF7023211.1_3270 or lcl_CM022218.1_prot_KAF7030142.1_3669 or lcl_CM022219.1_prot_KAF7037214.1_3231).
- H2O, water + Glycine + 5,10-Methylenetetrahydrofolate <-> Serine + 5,6,7,8-Tetrahydrofolate in the chloroplast. 5,10-Methylenetetrahydrofolate:glycine hydroxymethyltransferase (EC 2.1.2.1), encoded by CFC21_002269 or CFC21_007018 or CFC21_011925.
- Glycerate [chloroplast] <-> D-glycerate [cytosol] + photorespiration exchange constraint [chloroplast]. glycerate transporter, no gene assigned.
- Glycolate [chloroplast] <-> Glycolate [cytosol] + photorespiration exchange constraint [chloroplast]. glycolate transporter, no gene assigned.
- Adenosine 5-triphosphate + Glycerate -> Adenosine 5-diphosphate + H+, proton + 3-Phosphoglycerate in the chloroplast. GCEA kinase (EC 2.7.1.31), no gene assigned.
- O2, oxygen + Ribulose 1,5-bisphosphate + 3 rubisco carboxylation/oxygenation constraint -> 2 H+, proton + 3-Phosphoglycerate + 2-Phosphoglycolate in the chloroplast. RuBisCO (EC 4.1.1.39), encoded by ((lcl_CM022225.1_prot_KAF7069867.1_120 or lcl_CM022225.1_prot_KAF7074983.1_5435 or rbcL_GeneID:803091_ribulose) and At1g67090) or ((lcl_CM022225.1_prot_KAF7069867.1_120 or lcl_CM022225.1_prot_KAF7074983.1_5435 or rbcL_GeneID:803091_ribulose) and At5g38410) or ((lcl_CM022225.1_prot_KAF7069867.1_120 or lcl_CM022225.1_prot_KAF7074983.1_5435 or rbcL_GeneID:803091_ribulose) and At5g38420) or ((lcl_CM022225.1_prot_KAF7069867.1_120 or lcl_CM022225.1_prot_KAF7074983.1_5435 or rbcL_GeneID:803091_ribulose) and At5g38430).
- H2O, water + 2-Phosphoglycolate -> Orthophosphate + Glycolate in the chloroplast. 2-phosphoglycolate phosphohydrolase (EC 3.1.3.18), encoded by CFC21_017843 or CFC21_024278 or CFC21_030593 or lcl_CM022214.1_prot_KAF7002339.1_4326 or lcl_CM022215.1_prot_KAF7009774.1_4593 or lcl_CM022215.1_prot_KAF7009775.1_4594 or lcl_CM022216.1_prot_KAF7017102.1_4446 or lcl_CM022216.1_prot_KAF7017103.1_4447.

Genes: CFC21_003570, CFC21_008363, CFC21_013261, CFC21_098925, CFC21_104034, CFC21_109260, lcl_CM022213.1_prot_KAF6996996.1_4498, CFC21_002269, CFC21_007018, CFC21_011925, CFC21_017843, CFC21_024278, CFC21_030593, lcl_CM022214.1_prot_KAF7002339.1_4326, lcl_CM022215.1_prot_KAF7009774.1_4593, lcl_CM022215.1_prot_KAF7009775.1_4594, lcl_CM022216.1_prot_KAF7017102.1_4446, lcl_CM022216.1_prot_KAF7017103.1_4447, lcl_CM022214.1_prot_KAF7003755.1_5780, lcl_CM022215.1_prot_KAF7011171.1_6044, lcl_CM022216.1_prot_KAF7018499.1_5896, lcl_CM022211.1_prot_KAF6982340.1_847, lcl_CM022212.1_prot_KAF6987888.1_1017, At2g35370, lcl_CM022217.1_prot_KAF7023211.1_3270, lcl_CM022218.1_prot_KAF7030142.1_3669, lcl_CM022219.1_prot_KAF7037214.1_3231, lcl_CM022225.1_prot_KAF7069867.1_120, lcl_CM022225.1_prot_KAF7074983.1_5435, rbcL_GeneID:803091_ribulose, At1g67090, At5g38410, At5g38420, At5g38430